One subsystem of Path2Models BMID000000142343, a genome-scale metabolic model of Streptococcus pneumoniae SPN034183: 9 reactions and 8 genes.
The model assigns no subsystems; reactions are grouped by the KEGG pathway of their KEGG reaction, so a group may be only a fragment of its pathway. Arrows are two-way because the pipeline did not curate directions.

- D-xylulose 5-phosphate(2-) ⇌ D-ribulose 5-phosphate(2-) in the intracellular. D-Ribulose-5-phosphate 3-epimerase (EC 5.1.3.1), encoded by SPN034183_17450.
- H(+) + NADH(2-) + D-ribulose 5-phosphate(2-) ⇌ D-ribitol 5-phosphate(2-) + NAD(+) in the intracellular. D-Ribitol-5-phosphate:NAD+ 2-oxidoreductase (EC 1.1.1.137), encoded by SPN034183_11350.
- H(+) + D-ribulose 5-phosphate(2-) + NADPH ⇌ D-ribitol 5-phosphate(2-) + NADP(+) in the intracellular. D-Ribitol-5-phosphate:NADP+ 2-oxidoreductase (EC 1.1.1.137), encoded by SPN034183_11350.
- H2O + UDP-D-glucose(2-) + 2 NAD(+) ⇌ 3 H(+) + 2 NADH(2-) + UDP-alpha-D-glucuronate(3-) in the intracellular. UDP-glucose:NAD+ 6-oxidoreductase (EC 1.1.1.22), encoded by SPN034183_03650.
- H(+) + 3-dehydro-L-gulonate 6-phosphate ⇌ L-xylulose 5-phosphate(2-) + CO(2) in the intracellular. 3-dehydro-L-gulonate-6-phosphate carboxy-lyase (EC 4.1.1.85), encoded by SPN034183_17960.
- L-xylulose 5-phosphate(2-) ⇌ L-ribulose 5-phosphate(2-) in the intracellular. L-ribulose-5-phosphate 3-epimerase (EC 5.-.-.-, 5.1.3.1, 5.1.3.22), encoded by SPN034183_17950.
- D-xylulose 5-phosphate(2-) ⇌ L-ribulose 5-phosphate(2-) in the intracellular. L-ribulose-5-phosphate 4-epimerase (EC 5.1.3.4), encoded by SPN034183_17940.
- H(+) + diphosphate(3-) + UDP-D-glucose(2-) ⇌ H(+) + UTP (3-) + alpha-D-glucose 1-phosphate(2-) in the intracellular. UTP:alpha-D-glucose-1-phosphate uridylyltransferase (EC 2.7.7.9), encoded by SPN034183_18500.
- ATP + L-Xylulose ⇌ ADP + L-Xylulose 1-phosphate in the intracellular. ATP:L-xylulose 1-phosphotransferase (EC 2.7.1.5), encoded by SPN034183_19150.

Genes: SPN034183_17450, SPN034183_17960, SPN034183_17940, SPN034183_11350, SPN034183_17950, SPN034183_18500, SPN034183_03650, SPN034183_19150

Subsystem: Pentose and glucuronate interconversions